1285191.0 (lanl/friendlyNets): L-methionine biosynthesis I
Organism: Desulfolucanica intricata
3 reactions.
The model file names no subsystems; reactions are grouped by the subsystem or pathway that their identifiers have in BiGG, VMH, KEGG or MetaCyc, so a group may be only a fragment of its pathway.

1. rxn42332_c0
   (2R)-2-azaniumyl-4-{[(2R)-2-azaniumyl-2-carboxylatoethyl]sulfanyl}butanoate -> Homocysteine + Dehydroalanine  (cytosol)

2. rxn41492_c0
   Dehydroalanine -> 2-iminiopropanoate  (cytosol)

3. rxn44493_c0
   H2O + 2-iminiopropanoate -> NH3 + Pyruvate  (cytosol)